Drug metabolism in Achromobacter xylosoxidans A8
Subsystem of AGORA2 Achromobacter xylosoxidans A8, a genome-scale metabolic model of Achromobacter xylosoxidans A8, version 2.01. It holds 13 reactions and 7 genes.

1. Balsalazide Microbiota azo-reduction (NAD) (BZD_AR_NADi)
   Balsalazide + 2 proton + 2 Nicotinamide adenine dinucleotide - reduced ⇌ 5-Aminosalicylic Acid (Mesalamine) + 4-Aminobenzoyl-Beta-Alanine + 2 Nicotinamide adenine dinucleotide  (cytosol)
   Genes: 762376.5.51_5.peg

2. Olsalazine Microbiota azo-reduction (NAD) (OLSA_AR_NADi)
   2 proton + 2 Nicotinamide adenine dinucleotide - reduced + Olsalazine ⇌ 2 5-Aminosalicylic Acid (Mesalamine) + 2 Nicotinamide adenine dinucleotide  (cytosol)
   Genes: 762376.5.51_5.peg

3. Sulfasalazine Microbiota azo-reduction (NAD) (SSZ_AR_NADi)
   3 proton + 2 Nicotinamide adenine dinucleotide - reduced + Sulfasalazine ⇌ 5-Aminosalicylic Acid (Mesalamine) + 2 Nicotinamide adenine dinucleotide + Sulfapyridine  (cytosol)
   Genes: 762376.5.51_5.peg

4. Chloramphenicol Microbiota nitroreduction (CAP_NR)
   Chloramphenicol + proton + Nicotinamide adenine dinucleotide phosphate - reduced ⇌ Water + Nicotinamide adenine dinucleotide phosphate + Nitrosochloramphenicol  (cytosol)
   Genes: 762376.5.3730.peg or 762376.5.5677.peg

5. Cytochrome Cbb3 oxidase (Ubiquinol), periplasmatic (CCOuqpp)
   4 proton [cytosol] + 0.5 O2 [cytosol] + Ubiquinol-8 [cytosol] → Water [cytosol] + 4 proton [periplasm] + Ubiquinone-8 [cytosol]

6. Clonazepam Microbiota nitroreduction (CZP_NR)
   Clonazepam + 3 proton + 3 Nicotinamide adenine dinucleotide phosphate - reduced ⇌ 7-Aminoclonazepam + 2 Water + 3 Nicotinamide adenine dinucleotide phosphate  (cytosol)
   Genes: 762376.5.3730.peg or 762376.5.5677.peg

7. Cytosine Deaminase (5-Fluorocytosine) (FCSND)
   5-Fluorocytosine + Water + proton → 5-Fluorouracil + Ammonium  (cytosol)
   Genes: 762376.5.1221.peg or 762376.5.1980.peg or 762376.5.42.peg or 762376.5.5749.peg

8. H+/K+ Gastric/Non-Gastric P-ATPase And ABC ATPase, periplasmatic (HKtpp), EC 3.6.3.10, 3.6.3.12
   ATP [cytosol] + Water [cytosol] + potassium [periplasm] → ADP [cytosol] + proton [periplasm] + potassium [cytosol] + hydrogenphosphate [cytosol]

9. Neoprontosil Microbiota azo-reduction (NAD) (NEOPRONT_AR_NADi)
   5 proton + 5 Nicotinamide adenine dinucleotide - reduced + Neoprontosil + 2 Ammonium ⇌ 4 Water + 5 Nicotinamide adenine dinucleotide + 3 Sulfanilamide  (cytosol)
   Genes: 762376.5.51_5.peg

10. Prontosil Microbiota azo-reduction (NAD) (PRONT_AR_NADi)
   2 proton + 2 Nicotinamide adenine dinucleotide - reduced + Prontosil ⇌ 2 Nicotinamide adenine dinucleotide + Sulfanilamide + 1,2,4-Triaminobenzene  (cytosol)
   Genes: 762376.5.51_5.peg

11. Nitric oxide reductase (Menaquinol), periplasmatic (NOr1mqpp)
   Menaquinol 8 [cytosol] + 2 Nitric oxide [periplasm] → Water [periplasm] + Menaquinone 8 [cytosol] + Nitrous oxide [periplasm]

12. Nitrazepam Microbiota nitroreduction (NZP_NR)
   3 proton + 3 Nicotinamide adenine dinucleotide phosphate - reduced + Nitrazepam, Benzalin, Neozepam ⇌ 7-Amino Nitrozepam + 2 Water + 3 Nicotinamide adenine dinucleotide phosphate  (cytosol)
   Genes: 762376.5.3730.peg or 762376.5.5677.peg

13. NAD(P) transhydrogenase, periplasmatic (THD2pp), EC 1.6.1.1
   2 proton [periplasm] + Nicotinamide adenine dinucleotide - reduced [cytosol] + Nicotinamide adenine dinucleotide phosphate [cytosol] → 2 proton [cytosol] + Nicotinamide adenine dinucleotide [cytosol] + Nicotinamide adenine dinucleotide phosphate - reduced [cytosol]